# Butanoate metabolism - Psychrobacter sp. P2G3
KEGG pathway pspg00650
Organism: Psychrobacter sp. P2G3 (Prokaryotes > Bacteria > other Gammaproteobacteria > Psychrobacter)
Derived from the reference map by orthology, which does not show that the pathway is active here.
Class: Metabolism > Carbohydrate metabolism

[GABA (gamma-Aminobutyrate) shunt (module M00027, partly present)]
Step 1: L-Glutamate => 4-Aminobutanoate. Reaction R00261. No gene is listed for this step.
Step 2: 4-Aminobutanoate <=> Succinate semialdehyde. 4-Aminobutanoate + 2-Oxoglutarate <=> Succinate semialdehyde + L-Glutamate (R01648, EC 2.6.1.19). Catalysed by 4-aminobutyrate aminotransferase / (S)-3-amino-2-methylpropionate transaminase / 5-aminovalerate transaminase: AK823_04395.
Step 3: Succinate semialdehyde => Succinate. Succinate semialdehyde + NAD+ + H2O <=> Succinate + NADH + H+ (R00713, EC 1.2.1.16). Catalysed by succinate-semialdehyde dehydrogenase / glutarate-semialdehyde dehydrogenase: gabD (AK823_04390), AK823_04405, AK823_09670. Alternatively: Succinate semialdehyde + NADP+ + H2O <=> Succinate + NADPH + H+ (R00714, EC 1.2.1.16, 1.2.1.79). Catalysed by succinate-semialdehyde dehydrogenase / glutarate-semialdehyde dehydrogenase: gabD, AK823_04405, AK823_09670.

[Ketone body biosynthesis, acetyl-CoA => acetoacetate/3-hydroxybutyrate/acetone (module M00088, partly present)]
Step 1: Acetyl-CoA <=> Acetoacetyl-CoA. 2 Acetyl-CoA <=> CoA + Acetoacetyl-CoA (R00238, EC 2.3.1.9). Catalysed by acetyl-CoA C-acetyltransferase: AK823_01675, AK823_06755, AK823_07990.
Step 2: Acetoacetyl-CoA + Acetyl-CoA => (S)-3-Hydroxy-3-methylglutaryl-CoA. Reaction R01978. No gene is listed for this step.
Step 3: (S)-3-Hydroxy-3-methylglutaryl-CoA => Acetoacetate + Acetyl-CoA. (S)-3-Hydroxy-3-methylglutaryl-CoA <=> Acetyl-CoA + Acetoacetate (R01360, EC 4.1.3.4). Catalysed by hydroxymethylglutaryl-CoA lyase: AK823_02015.
Step 4: Acetoacetate <=> (R)-3-Hydroxybutanoate. (R)-3-Hydroxybutanoate + NAD+ <=> Acetoacetate + NADH + H+ (R01361, EC 1.1.1.30). Catalysed by 3-hydroxybutyrate dehydrogenase: AK823_08955.
Step 5: From the product of step 3: Acetoacetate => Acetone. Reaction R01366. No gene is listed for this step.

[Further reactions]
* Acetoacetate <=> Acetoacetyl-CoA. Succinyl-CoA + Acetoacetate <=> Succinate + Acetoacetyl-CoA (R00410, EC 2.8.3.5). Catalysed by 3-oxoacid CoA-transferase subunit A: AK823_08965; 3-oxoacid CoA-transferase subunit B: AK823_08960.
* Succinate <=> Fumarate. Quinone + Succinate <=> Hydroquinone + Fumarate (R02164, EC 1.3.5.1). Catalysed by succinate dehydrogenase flavoprotein subunit: AK823_00605; succinate dehydrogenase iron-sulfur subunit: sdhB (AK823_00610); succinate dehydrogenase cytochrome b subunit: AK823_00595; succinate dehydrogenase membrane anchor subunit: AK823_00600.
* Pyruvate => (S)-2-Acetolactate. (S)-2-Acetolactate + CO2 <=> 2 Pyruvate (R00226, EC 2.2.1.6). Catalysed by acetolactate synthase I/II/III large subunit: AK823_03095, AK823_04850, AK823_06785; acetolactate synthase I/III small subunit: AK823_03100.
* Diacetyl => (S)-Acetoin. Diacetyl + NADH + H+ <=> (S)-Acetoin + NAD+ (R09078, EC 1.1.1.304). Catalysed by meso-butanediol dehydrogenase / (S,S)-butanediol dehydrogenase / diacetyl reductase: AK823_13210.
* (S)-Acetoin <=> (S,S)-Butane-2,3-diol. (S,S)-Butane-2,3-diol + NAD+ <=> (S)-Acetoin + NADH + H+ (R03707, EC 1.1.1.76). Catalysed by meso-butanediol dehydrogenase / (S,S)-butanediol dehydrogenase / diacetyl reductase: AK823_13210.
* Crotonoyl-CoA <=> (S)-3-Hydroxybutanoyl-CoA. (S)-3-Hydroxybutanoyl-CoA <=> Crotonoyl-CoA + H2O (R03026, EC 4.2.1.17). Catalysed by enoyl-CoA hydratase: AK823_06820; 3-hydroxyacyl-CoA dehydrogenase / enoyl-CoA hydratase / 3-hydroxybutyryl-CoA epimerase: AK823_06760; 3-hydroxyacyl-CoA dehydrogenase / enoyl-CoA hydratase / 3-hydroxybutyryl-CoA epimerase / enoyl-CoA isomerase: fadB (AK823_12215).
* (S)-3-Hydroxybutanoyl-CoA <=> Acetoacetyl-CoA. (S)-3-Hydroxybutanoyl-CoA + NAD+ <=> Acetoacetyl-CoA + NADH + H+ (R01975, EC 1.1.1.35). Catalysed by 3-hydroxyacyl-CoA dehydrogenase / enoyl-CoA hydratase / 3-hydroxybutyryl-CoA epimerase: AK823_06760; 3-hydroxyacyl-CoA dehydrogenase / enoyl-CoA hydratase / 3-hydroxybutyryl-CoA epimerase / enoyl-CoA isomerase: fadB.
* (S)-3-Hydroxybutanoyl-CoA <=> Acetoacetyl-CoA. (S)-3-Hydroxybutanoyl-CoA + NADP+ <=> Acetoacetyl-CoA + NADPH + H+ (R01976, EC 1.1.1.157). Catalysed by 3-hydroxybutyryl-CoA dehydrogenase: AK823_06825.
* (S)-3-Hydroxybutanoyl-CoA <=> (R)-3-Hydroxybutanoyl-CoA (R03276, EC 5.1.2.3). Catalysed by 3-hydroxyacyl-CoA dehydrogenase / enoyl-CoA hydratase / 3-hydroxybutyryl-CoA epimerase: AK823_06760; 3-hydroxyacyl-CoA dehydrogenase / enoyl-CoA hydratase / 3-hydroxybutyryl-CoA epimerase / enoyl-CoA isomerase: fadB.
* (R)-3-Hydroxybutanoyl-CoA <=> Acetoacetyl-CoA. (R)-3-Hydroxybutanoyl-CoA + NADP+ <=> Acetoacetyl-CoA + NADPH + H+ (R01977, EC 1.1.1.36). Catalysed by acetoacetyl-CoA reductase: AK823_04060.
* (R)-3-Hydroxybutanoyl-CoA <=> Poly-beta-hydroxybutyrate. n (R)-3-Hydroxybutanoyl-CoA <=> Poly-beta-hydroxybutyrate + n CoA (R04254, EC 2.3.1.304). Catalysed by poly[(R)-3-hydroxyalkanoate] polymerase subunit PhaC: AK823_04070.
* Maleic acid <=> Fumarate (R01087, EC 5.2.1.1). Catalysed by maleate isomerase: AK823_05280.
* Succinyl-CoA <=> Succinate. Succinyl-CoA + Acetate <=> Acetyl-CoA + Succinate (R10343, EC 2.8.3.18). Catalysed by succinyl-CoA:acetate CoA-transferase: AK823_04905.
* meso-2,3-Butanediol <=> (R)-Acetoin. meso-2,3-Butanediol + NAD+ <=> (R)-Acetoin + NADH + H+ (R10505, EC 1.1.1.-). Catalysed by meso-butanediol dehydrogenase / (S,S)-butanediol dehydrogenase / diacetyl reductase: AK823_13210.
